Ubiquinone and other terpenoid-quinone biosynthesis in Rickettsia rickettsii str. Colombia
Subsystem of Path2Models BMID000000140691, a genome-scale metabolic model of Rickettsia rickettsii str. Colombia. It holds 19 reactions and 9 genes.
The model assigns no subsystems; reactions are grouped by the KEGG pathway of their KEGG reaction, so a group may be only a fragment of its pathway. Arrows are two-way because the pipeline did not curate directions.

1. S-adenosyl-L-methionine:3-(all-trans-octaprenyl)benzene-1,2-diol 2-O-methyltransferase (MNXR3953_i), EC 2.1.1.222, 2.1.1.64
   H(+) + 2-methoxy-6-(all-trans-octaprenyl)phenol + S-adenosyl-L-homocysteine ⇌ S-adenosyl-L-methionine + 3-(all-trans-octaprenyl)benzene-1,2-diol  (intracellular)
   Genes: RPL_05345

2. R04987 (MNXR15867_i), EC 1.14.13.-
   3-(all-trans-octaprenyl)benzene-1,2-diol + H2O + NADP(+) ⇌ H(+) + 2-octaprenylphenol + dioxygen + NADPH  (intracellular)
   Genes: RPL_05765

3. 3-octaprenyl-4-hydroxybenzoate carboxy-lyase (MNXR3978_i), EC 4.1.1.-
   H(+) + 4-hydroxy-3-octaprenylbenzoate ⇌ CO(2) + 2-octaprenylphenol  (intracellular)
   Genes: RPL_04480 or RPL_07020

4. 4-hydroxy-3-polyprenylbenzoate carboxy-lyase (MNXR59754_i), EC 4.1.1.-
   H(+) + 4-Hydroxy-3-polyprenylbenzoate ⇌ CO(2) + 2-Polyprenylphenol  (intracellular)
   Genes: RPL_04480 or RPL_07020

5. 2-polyprenylphenol,NADPH:oxygen oxidoreductase (6-hydroxylating) (MNXR18370_i)
   H2O + NADP(+) + 2-Polyprenyl-6-hydroxyphenol ⇌ H(+) + dioxygen + 2-Polyprenylphenol + NADPH  (intracellular)
   Genes: RPL_05765

6. R08775 (MNXR60918_i), EC 1.14.13.-
   H2O + NADP(+) + 2-Polyprenyl-3-methyl-5-hydroxy-6-methoxy-1,4-benzoquinone ⇌ H(+) + dioxygen + NADPH + 2-Polyprenyl-3-methyl-6-methoxy-1,4-benzoquinone  (intracellular)
   Genes: RPL_01355

7. R08774 (MNXR60917_i), EC 2.1.1.201
   S-adenosyl-L-homocysteine + 2-Polyprenyl-3-methyl-6-methoxy-1,4-benzoquinone ⇌ S-adenosyl-L-methionine + 2-Polyprenyl-6-methoxy-1,4-benzoquinone  (intracellular)
   Genes: RPL_05770

8. R08773 (MNXR18374_i), EC 1.14.13.-
   H2O + 2-Polyprenyl-6-methoxy-1,4-benzoquinone ⇌ dioxygen + 2-Polyprenyl-6-methoxyphenol  (intracellular)
   Genes: RPL_04760

9. S-adenosyl-L-methionine:3-polyprenylcatechol 1-O-methyltransferase (MNXR18371_i), EC 2.1.1.222
   H(+) + S-adenosyl-L-homocysteine + 2-Polyprenyl-6-methoxyphenol ⇌ S-adenosyl-L-methionine + 2-Polyprenyl-6-hydroxyphenol  (intracellular)
   Genes: RPL_05345

10. R08781 (MNXR60921_i), EC 2.1.1.114, 2.1.1.64
   S-adenosyl-L-homocysteine + Ubiquinone ⇌ S-adenosyl-L-methionine + 2-Polyprenyl-3-methyl-5-hydroxy-6-methoxy-1,4-benzoquinone  (intracellular)
   Genes: RPL_05345

11. R05614 (MNXR59897_i), EC 2.1.1.64
   H(+) + S-adenosyl-L-homocysteine + Ubiquinone-8 ⇌ S-adenosyl-L-methionine + 5-hydroxy-6-methoxy-3-methyl-2-octaprenyl-1,4-benzoquinone  (intracellular)
   Genes: RPL_05345

12. R06859 (MNXR60302_i), EC 2.1.1.163
   H(+) + Phylloquinone + S-adenosyl-L-homocysteine ⇌ S-adenosyl-L-methionine + demethylphylloquinone  (intracellular)
   Genes: RPL_05770

13. S-adenosyl-L-methione:demethylmenaquinone methyltransferase (MNXR59755_i), EC 2.1.1.163
   H(+) + S-adenosyl-L-homocysteine + Menaquinone ⇌ S-adenosyl-L-methionine + 2-Demethylmenaquinone  (intracellular)
   Genes: RPL_05770

14. methyltransferase (MNXR56039_i), EC 2.1.1.163, 2.1.1.201
   H(+) + S-adenosyl-L-homocysteine + 2-Octaprenyl-3-methyl-6-methoxy-1,4-benzoquinone ⇌ S-adenosyl-L-methionine + 6-methoxy-2-octaprenyl-1,4-benzoquinone  (intracellular)
   Genes: RPL_05770

15. R04989 (MNXR36135_i), EC 1.14.13.-
   2-methoxy-6-(all-trans-octaprenyl)phenol + dioxygen + NADPH ⇌ 6-methoxy-2-octaprenyl-1,4-benzoquinone + H2O + NADP(+)  (intracellular)
   Genes: RPL_04760

16. R04984 (MNXR59753_i), EC 1.14.13.-
   H(+) + H2O + NADP(+) + 2-Hexaprenyl-3-methyl-5-hydroxy-6-methoxy-1,4-benzoquinone ⇌ H(+) + dioxygen + NADPH + 2-Hexaprenyl-3-methyl-6-methoxy-1,4-benzoquinone  (intracellular)
   Genes: RPL_01355

17. L-tyrosine:2-oxoglutarate aminotransferase (MNXR32524_i), EC 2.6.1.1, 2.6.1.5, 2.6.1.57, 2.6.1.9
   2-oxoglutarate + L-tyrosine zwitterion ⇌ 3-(4-hydroxyphenyl)pyruvate + L-glutamate  (intracellular)
   Genes: RPL_00690

18. Polyisopentenylpyrolinate:4-hydroxybenzoate nonaprenyltransferase (MNXR59756_i), EC 2.5.1.-, 2.5.1.39
   H(+) + diphosphate(3-) + 4-Hydroxy-3-polyprenylbenzoate ⇌ 4-hydroxybenzoate + all-trans-Polyprenyl diphosphate  (intracellular)
   Genes: RPL_05860

19. all-trans-octaprenyl-diphosphate:4-hydroxybenzoate 3-octaprenyltransferase (MNXR55621_i), EC 2.5.1.-, 2.5.1.39
   4-hydroxybenzoate + all-trans-Octaprenyl diphosphate ⇌ diphosphate(3-) + 4-hydroxy-3-octaprenylbenzoate  (intracellular)
   Genes: RPL_05860

Genes: RPL_05345, RPL_05765, RPL_04480, RPL_07020, RPL_05860, RPL_05770, RPL_01355, RPL_04760, RPL_00690